bc1008 (lanl/metconsin): Transport, extracellular
Organism: an organism or community that the file does not name
35 reactions and 25 genes.
The model file names no subsystems; reactions are grouped by the subsystem or pathway that their identifiers have in BiGG, VMH, KEGG or MetaCyc, so a group may be only a fragment of its pathway.

- Acetate [cytosol] + H+ [cytosol] → Acetate [extracellular space] + H+ [extracellular space]. acetate reversible transport via proton symport (EC 2.A.1.13.-), encoded by IKICCEKL_02645.
- H+ [extracellular space] + L-Lactate [extracellular space] ⇌ H+ [cytosol] + L-Lactate [cytosol]. L-lactate reversible transport via proton symport, encoded by IKICCEKL_03322.
- CO2 [extracellular space] ⇌ CO2 [cytosol]. CO2 transporter via diffusion, no gene assigned.
- Succinate [extracellular space] + H+ [extracellular space] ⇌ Succinate [cytosol] + H+ [cytosol]. Transport of succinate, extracellular (EC 2.A.56.-.-), encoded by IKICCEKL_05345 or IKICCEKL_02645.
- Glycine [extracellular space] + H+ [extracellular space] ⇌ Glycine [cytosol] + H+ [cytosol]. glycine transport in/out via proton symport (EC 2.A.3.1.-), encoded by IKICCEKL_05796.
- H+ [extracellular space] + Deoxyuridine [extracellular space] ⇌ H+ [cytosol] + Deoxyuridine [cytosol]. deoxyuridine transport in via proton symport (periplasm), encoded by IKICCEKL_00325 and IKICCEKL_02613 and IKICCEKL_03404.
- NH3 [extracellular space] ⇌ NH3 [cytosol]. Ammonia transport via diffusion, encoded by IKICCEKL_05527 and IKICCEKL_03563 and IKICCEKL_03248.
- H+ [extracellular space] + Citrate [extracellular space] ⇌ H+ [cytosol] + Citrate [cytosol]. Transport of citrate, extracellular (EC 2.A.1.6.-), encoded by IKICCEKL_05325 and IKICCEKL_02381 and IKICCEKL_00824 and IKICCEKL_02482 and IKICCEKL_00813.
- H+ [extracellular space] + Deoxyadenosine [extracellular space] ⇌ H+ [cytosol] + Deoxyadenosine [cytosol]. Transport of deoxyadenosine, extracellular, encoded by IKICCEKL_00325 and IKICCEKL_02613 and IKICCEKL_03404.
- H+ [extracellular space] + Deoxycytidine [extracellular space] ⇌ H+ [cytosol] + Deoxycytidine [cytosol]. Transport of deoxycytidine, extracellular, encoded by IKICCEKL_00325 and IKICCEKL_02613 and IKICCEKL_03404.
- L-Aspartate [extracellular space] + H+ [extracellular space] ⇌ L-Aspartate [cytosol] + H+ [cytosol]. Aspartate-H+ symport, encoded by IKICCEKL_03227 and IKICCEKL_03021 and IKICCEKL_03587 and IKICCEKL_03080 and IKICCEKL_05370.
- H+ [extracellular space] + Deoxyinosine [extracellular space] ⇌ H+ [cytosol] + Deoxyinosine [cytosol]. deoxyinosine transport in via proton symport (periplasm), encoded by IKICCEKL_00325 and IKICCEKL_02613 and IKICCEKL_03404.
- H+ [extracellular space] + HYXN [extracellular space] ⇌ H+ [cytosol] + HYXN [cytosol]. Hypoxanthine ion-coupled transport, encoded by IKICCEKL_05230 and IKICCEKL_04987.
- Methanol [extracellular space] ⇌ Methanol [cytosol]. Methanol diffusion, no gene assigned.
- H+ [extracellular space] + L-Proline [extracellular space] ⇌ H+ [cytosol] + L-Proline [cytosol]. L-proline transport in via proton symport, encoded by IKICCEKL_02223.
- H+ [extracellular space] + L-Cysteine [extracellular space] ⇌ H+ [cytosol] + L-Cysteine [cytosol]. L-cysteine reversible transport via proton symport, no gene assigned.
- H+ [extracellular space] + S-Adenosyl-L-methionine [extracellular space] ⇌ S-Adenosyl-L-methionine [cytosol] + H+ [cytosol]. S-adenosylmethionine permease SAM3, no gene assigned.
- Spermidine [cytosol] + H+ [extracellular space] ⇌ Spermidine [extracellular space] + H+ [cytosol]. spermidine transport in via proton antiport, no gene assigned.
- H+ [extracellular space] + Thiamin [extracellular space] ⇌ H+ [cytosol] + Thiamin [cytosol]. Thiamine transporter, no gene assigned.
- H+ [extracellular space] + L-Valine [extracellular space] ⇌ L-Valine [cytosol] + H+ [cytosol]. L-valine transport in via proton symport, no gene assigned.
- H+ [extracellular space] + BIOT [extracellular space] ⇌ H+ [cytosol] + BIOT [cytosol]. Biotin uptake, no gene assigned.
- H+ [extracellular space] + PAN [extracellular space] ⇌ H+ [cytosol] + PAN [cytosol]. Pantothenate reversible transport via proton symport, no gene assigned.
- H+ [extracellular space] + L-Arginine [extracellular space] ⇌ H+ [cytosol] + L-Arginine [cytosol]. ARGt2, no gene assigned.
- H+ [extracellular space] + L-Isoleucine [extracellular space] ⇌ L-Isoleucine [cytosol] + H+ [cytosol]. Branched chain amino acid:H+ symporter (Isoleucine), no gene assigned.
- H+ [extracellular space] + L-Histidine [extracellular space] ⇌ H+ [cytosol] + L-Histidine [cytosol]. HISt2, no gene assigned.
- H+ [extracellular space] + Putrescine [extracellular space] ⇌ H+ [cytosol] + Putrescine [cytosol]. Transport of putrescine, extracellular, no gene assigned.
- H+ [extracellular space] + 5-Aminolevulinate [extracellular space] → 5-Aminolevulinate [cytosol] + H+ [cytosol]. GABA-specific permease, no gene assigned.
- Oxidized glutathione [extracellular space] → Oxidized glutathione [cytosol]. glutathione (ox) transport via diffusion (extracellular to periplasm), no gene assigned.
- ATP [cytosol] + H2O [cytosol] + meso-2,6-Diaminopimelate [extracellular space] → ADP [cytosol] + Phosphate [cytosol] + H+ [cytosol] + meso-2,6-Diaminopimelate [cytosol]. M-diaminopimelic acid ABC transport (periplasm) (EC 7.4.2.-), no gene assigned.
- hexadecenoate [extracellular space] → hexadecenoate [cytosol]. Hexadecenoate transport via facilitated irreversible diffusion (extracellular to periplasm), no gene assigned.
- TTP [extracellular space] → TTP [cytosol]. dTTP reversible uniport, no gene assigned.
- Co2+ [extracellular space] + H+ [cytosol] → Co2+ [cytosol] + H+ [extracellular space]. cobalt (Co+2) transport out via proton antiport (periplasm), no gene assigned.
- NADP [extracellular space] → NADP [cytosol]. NADP transporter, no gene assigned.
- L-Lysine [extracellular space] + H+ [extracellular space] ⇌ L-Lysine [cytosol] + H+ [cytosol]. L-lysine transport in via proton symport (periplasm), encoded by IKICCEKL_03822 and IKICCEKL_03656.
- H+ [extracellular space] + L-Lysine [cytosol] ⇌ L-Lysine [extracellular space] + H+ [cytosol]. L-lysine transport out via proton antiport reversible, no gene assigned.

Genes: IKICCEKL_02645, IKICCEKL_03322, IKICCEKL_05345, IKICCEKL_05796, IKICCEKL_00325, IKICCEKL_02613, IKICCEKL_03404, IKICCEKL_05527, IKICCEKL_03563, IKICCEKL_03248, IKICCEKL_05325, IKICCEKL_02381, IKICCEKL_00824, IKICCEKL_02482, IKICCEKL_00813, IKICCEKL_03227, IKICCEKL_03021, IKICCEKL_03587, IKICCEKL_03080, IKICCEKL_05370, IKICCEKL_03822, IKICCEKL_03656, IKICCEKL_05230, IKICCEKL_04987, IKICCEKL_02223